One subsystem of AGORA2 Kytococcus sedentarius DSM 20547, a genome-scale metabolic model of Kytococcus sedentarius DSM 20547, version 2.01: 9 reactions and 12 genes.
Reactions are grouped by the subsystem they have in other AGORA2 strains.

1. 4-amino-5-hydroxymethyl-2-methylpyrimidine synthetase
   5-amino-1-(5-phospho-D-ribosyl)imidazole + H2O → 4-Amino-5-hydroxymethyl-2-methylpyrimidine + glycolaldehyde + 0.5 O2 + phosphate  (cytoplasm)
   Genes: g.1725.peg.1369
   MetaNetX MNXR80464

2. hydroxymethylpyrimidine kinase (ATP), EC 2.7.1.49
   4-Amino-5-hydroxymethyl-2-methylpyrimidine + ATP → 4-Amino-2-methyl-5-phosphomethylpyrimidine + ADP + H+  (cytoplasm)
   Genes: 478801.4.peg.1669
   MetaNetX MNXR2985

3. phosphomethylpyrimidine kinase, EC 2.7.4.7
   4-Amino-2-methyl-5-phosphomethylpyrimidine + ATP → 2-Methyl-4-amino-5-hydroxymethylpyrimidine diphosphate + ADP  (cytoplasm)
   Genes: 478801.5.285_18.peg
   MetaNetX MNXR69768

4. thiamine-phosphate diphosphorylase, EC 2.5.1.3
   2-Methyl-4-amino-5-hydroxymethylpyrimidine diphosphate + 4-Methyl-5-(2-phosphoethyl)-thiazole + H+ → Diphosphate + Thiamin monophosphate  (cytoplasm)
   Genes: 478801.4.peg.1670
   MetaNetX MNXR55960

5. thiamine-phosphate kinase, EC 2.7.4.16
   ATP + Thiamin monophosphate → ADP + Thiamine diphosphate  (cytoplasm)
   Genes: g.1725.peg.524

6. Thiamine-phosphate diphosphorylase
   2-Methyl-4-amino-5-hydroxymethylpyrimidine diphosphate + 4-Methyl-5-[2-(phosphonooxy)ethyl]-1,3-thiazole-2-carboxylate + 2 H+ ⇌ CO2 + Diphosphate + Thiamin monophosphate  (cytoplasm)
   Genes: 478801.5.284_5.peg

7. 4-amino-2-methyl-5-phosphomethylpyrimidine synthetase
   5-amino-1-(5-phospho-D-ribosyl)imidazole + H2O + NAD+ → 4-Amino-2-methyl-5-phosphomethylpyrimidine + 2 Formate + 3 H+ + NADH  (cytoplasm)
   Genes: 478801.4.peg.2387
   MetaNetX MNXR68362

8. hydroxyethylthiazole kinase, EC 2.7.1.50
   4-Methyl-5-(2-hydroxyethyl)-thiazole + ATP → 4-Methyl-5-(2-phosphoethyl)-thiazole + ADP + H+  (cytoplasm)
   Genes: g.1725.peg.1707
   MetaNetX MNXR2946

9. thiazole phosphate synthesis
   ATP + L-cysteine + 1-deoxy-D-xylulose 5-phosphate + L-tyrosine → 4-Hydroxy-benzyl alcohol + 4-Methyl-5-(2-phosphoethyl)-thiazole + L-alanine + AMP + CO2 + H2O + H+ + Diphosphate  (cytoplasm)
   Genes: (g.1725.peg.2375 or g.1725.peg.279) and unknown genes and (g.1725.peg.834 or g.1725.peg.2103)
   MetaNetX MNXR69971

Genes: g.1725.peg.1369, 478801.4.peg.2387, g.1725.peg.1707, 478801.4.peg.1669, 478801.5.285_18.peg, g.1725.peg.2375, g.1725.peg.279, g.1725.peg.834, g.1725.peg.2103, g.1725.peg.524, 478801.4.peg.1670, 478801.5.284_5.peg

Subsystem: Thiamine metabolism